Organism: Saccharomyces cerevisiae S288C
Source: YMDB

## Reactions of these enzymes among the pathway's metabolites
1. PA(15:1(11Z)/15:1(9Z)) + Hydrogen Ion + Cytidine triphosphate => Pyrophosphate + CDP-DG(15:1(11Z)/15:1(9Z)); enzyme: Phosphatidate cytidylyltransferase (CDS1), Phosphatidate cytidylyltransferase, mitochondrial (TAM41)
2. CDP-DG(15:1(11Z)/15:1(9Z)) + Glycerol 3-phosphate => PGP(15:1(11Z)/15:1(9Z)) + Hydrogen Ion + Cytidine monophosphate; enzyme: CDP-diacylglycerol--glycerol-3-phosphate 3-phosphatidyltransferase (PGS1)
3. PGP(15:1(11Z)/15:1(9Z)) + Water => Phosphate + PG(15:1(11Z)/15:1(9Z)); enzyme: Phosphatidylglycerophosphatase GEP4, mitochondrial (GEP4)
4. PG(15:1(11Z)/15:1(9Z)) + CDP-DG(16:1(9Z)/18:1(9Z)) => Cytidine monophosphate + Hydrogen Ion + CL(15:1(11Z)/15:1(9Z)/16:1(9Z)/18:1(9Z)); enzyme: Cardiolipin synthase (CRD1)
5. CL(15:1(11Z)/15:1(9Z)/16:1(9Z)/18:1(9Z)) => 1-MLCL(0:0/16:0/16:0/16:0); enzyme: Cld1p (N1P9W4)
6. 2-MLCL(16:0/16:0/16:0/0:0) => CL(15:1(11Z)/15:1(9Z)/16:1(9Z)/18:1(9Z)); enzyme: Taz1p (N1NWI7)

## Proteins
Probable 1-acyl-sn-glycerol-3-phosphate acyltransferase (SLC1, YDL052C, P33333); Glycerol-3-phosphate O-acyltransferase 1 (GPT1, YBL011W, P32784); Glycerol-3-phosphate O-acyltransferase 2 (GPT2, YKR067W, P36148); Lysophospholipid acyltransferase (ALE1, YOR175C, Q08548); CDP-diacylglycerol--glycerol-3-phosphate 3-phosphatidyltransferase (PGS1, YCL004W, P25578); Phosphatidate cytidylyltransferase (CDS1, YBR029C, P38221); Cardiolipin synthase (CRD1, YDL142C, Q07560); Lipase 5 (TGL5, YOR081C, Q12043); Lipase 4 (TGL4, YKR089C, P36165); Phosphatidylglycerophosphatase GEP4, mitochondrial (GEP4, YHR100C, P38812); Taz1p (N1NWI7); Cld1p (N1P9W4); Mitochondrial distribution and morphology protein 35 (MDM35, YKL053C-A, O60200); Mitochondrial distribution and morphology protein 10 (MDM10, YAL010C, P18409); Maintenance of mitochondrial morphology protein 1 (MMM1, YLL006W, P41800); Mitochondrial distribution and morphology protein 34 (MDM34, YGL219C, P53083); Phosphatidate cytidylyltransferase, mitochondrial (TAM41, YGR046W, P53230); Protein UPS1, mitochondrial (UPS1, YLR193C, Q05776); Lysophosphatidic acid:oleoyl-CoA acyltransferase 1 (LOA1, YPR139C, Q06508); Mitochondrial distribution and morphology protein 12 (MDM12, YOL009C, Q92328)

## Metabolites
Coenzyme A; Glycerol 3-phosphate; Pyrophosphate; LPA(16:0/0:0); Cytidine triphosphate; Palmityl-CoA; Dihydroxyacetone phosphate; Cytidine monophosphate; NADPH; NADP; hexadec-2-enoyl-CoA; palmitoyl-CoA; hydron; water; phosphate; PA(16:0/16:1(9Z)); CL(15:1(11Z)/15:1(9Z)/16:1(9Z)/18:1(9Z)); 1-MLCL(0:0/16:0/16:0/16:0); 2-MLCL(16:0/16:0/16:0/0:0); CDP-DG(15:1(11Z)/15:1(9Z)); CDP-DG(16:1(9Z)/18:1(9Z)); PA(15:1(11Z)/15:1(9Z)); PGP(15:1(11Z)/15:1(9Z)); PG(15:1(11Z)/15:1(9Z)); Glycerone phosphate

Pathway: Cardiolipin Biosynthesis CL(15:1(11Z)/15:1(9Z)/16:1(9Z)/18:1(9Z)) (PW011966)